Glycosylphosphatidylinositol(GPI)-anchor biosynthesis in an organism that the file does not name
Subsystem of OptFlux repository model iSS884, a genome-scale metabolic model of an organism that the file does not name. It holds 9 reactions and 20 genes.

1. Glycosyltransferases (r433)
   Dolichyl phosphate D-mannose + G00145 => G00146 + Dolichyl phosphate  (cytosol)
   Genes: (((((((((((((((((PICST_45091 or PICST_54201) or PICST_72561) or PICST_76016) or PICST_53938) or PICST_34399) or PICST_54322) or PICST_29656) or PICST_58858) or PICST_53825) or PICST_73033) or PICST_75433) or PICST_29880) or PICST_51290) or PICST_51290) or PICST_73033) or PICST_43096) or PICST_83561) or PICST_71165

2. Glycosyltransferases (r436)
   Dolichyl phosphate D-mannose + G00149 <=> Dolichyl phosphate + G00140  (cytosol)
   Genes: (((((((((((((((((PICST_45091 or PICST_54201) or PICST_72561) or PICST_76016) or PICST_53938) or PICST_34399) or PICST_54322) or PICST_29656) or PICST_58858) or PICST_53825) or PICST_73033) or PICST_75433) or PICST_29880) or PICST_51290) or PICST_51290) or PICST_73033) or PICST_43096) or PICST_83561) or PICST_71165

3. Transferases (r541)
   G00146 + Phosphatidylethanolamine_C7H12NO8PR2 => Diacylglycerol_C5H6O5R2 + G00147  (cytosol)
   Genes: PICST_66043 or PICST_30785

4. Phosphatidylinositol glycan (r542)
   Phosphatidylethanolamine_C7H12NO8PR2 + (GlcN)1 (Ino(acyl)-P)1 (Man)4 (EtN)2 (P)2 <=> (GlcN)1 (Ino(acyl)-P)1 (Man)4 (EtN)3 (P)3 + Diacylglycerol_C5H6O5R2  (cytosol)
   Genes: PICST_66043 or PICST_30785

5. Glycosyltransferases (r434)
   Dolichyl phosphate D-mannose + G00147 => Dolichyl phosphate + G00148  (cytosol)
   Genes: (((((((((((((((((PICST_45091 or PICST_54201) or PICST_72561) or PICST_76016) or PICST_53938) or PICST_34399) or PICST_54322) or PICST_29656) or PICST_58858) or PICST_53825) or PICST_73033) or PICST_75433) or PICST_29880) or PICST_51290) or PICST_51290) or PICST_73033) or PICST_43096) or PICST_83561) or PICST_71165

6. Glycosyltransferases (r435)
   Dolichyl phosphate D-mannose + G00148 => Dolichyl phosphate + G00149  (cytosol)
   Genes: (((((((((((((((((PICST_45091 or PICST_54201) or PICST_72561) or PICST_76016) or PICST_53938) or PICST_34399) or PICST_54322) or PICST_29656) or PICST_58858) or PICST_53825) or PICST_73033) or PICST_75433) or PICST_29880) or PICST_51290) or PICST_51290) or PICST_73033) or PICST_43096) or PICST_83561) or PICST_71165

7. Transferases (r543)
   Phosphatidylethanolamine_C7H12NO8PR2 + G00149 => G13044 + Diacylglycerol_C5H6O5R2  (cytosol)
   Genes: PICST_66043 or PICST_30785

8. UDP-N-acetyl-D-glucosamine:phosphatidylinositol (r460)
   1-Phosphatidyl-D-myo-inositol_C11H17O13PR2 + UDP-N-acetyl-D-glucosamine_C17H27N3O17P2 => G00143 + UDP_C9H14N2O12P2  (cytosol)
   Genes: PICST_50490

9. N-acetylglucosaminylphosphatidylinositol deacetylase (r798)
   G00143 + H2O_H2O => Acetate_C2H4O2 + G00144  (cytosol)

Genes: PICST_45091, PICST_54201, PICST_72561, PICST_76016, PICST_53938, PICST_34399, PICST_54322, PICST_29656, PICST_58858, PICST_53825, PICST_73033, PICST_75433, PICST_29880, PICST_51290, PICST_43096, PICST_83561, PICST_71165, PICST_50490, PICST_66043, PICST_30785